Heme synthesis in Pseudomonas aeruginosa M18
Subsystem of AGORA2 Pseudomonas aeruginosa M18, a genome-scale metabolic model of Pseudomonas aeruginosa M18, version 2.01. It holds 9 reactions and 12 genes.
Reactions are grouped by the subsystem they have in other AGORA2 strains.

reaction | equation | compartment | EC | gene rule | PMID
Ferrochelatase, Cytosol | Fe2+ + Protoporphyrin -> 2 H+ + Protoheme | cytoplasm | - | PAM18_RS24280 | -
Heme O synthase | Farnesyl diphosphate + H2O + Protoheme -> Heme O + Diphosphate | cytoplasm | 2.5.1.- | PAM18_RS00575 or PAM18_RS18340 | -
glutamate-1-semialdehyde aminotransferase | L-Glutamate 1-semialdehyde <-> 5-Amino-4-oxopentanoate | cytoplasm | 5.4.3.8 | PAM18_RS04890 | -
Porphobilinogen Synthase | 2 5-Amino-4-oxopentanoate -> 2 H2O + H+ + Porphobilinogen | cytoplasm | 4.2.1.24 | PAM18_RS27405 | -
Hydroxymethylbilane Synthase | H2O + 4 Porphobilinogen -> Hydroxymethylbilane + 4 Ammonium | cytoplasm | 2.5.1.61, 4.3.1.8 | PAM18_RS27495 | -
Uroporphyrinogen-Iii Synthase | Hydroxymethylbilane -> H2O + Uroporphyrinogen III | cytoplasm | 4.2.1.75 | PAM18_RS27490 or WP_014603206.1 or WP_003103059.1 or PAM18_RS21675 | -
Uroporphyrinogen Decarboxylase (Uroporphyrinogen Iii) | 4 H+ + Uroporphyrinogen III -> 4 CO2 + Coproporphyrinogen III | cytoplasm | 4.1.1.37 | PAM18_RS26335 | -
Coproporphyrinogen Oxidase (O2 Required) | Coproporphyrinogen III + 2 H+ + O2 -> 2 CO2 + 2 H2O + Protoporphyrinogen IX | cytoplasm | 1.3.3.3 | PAM18_RS00120 | -
uroporphyrinogen decarboxylase (uroporphyrinogen I) | UroporphyrinogenI + 4 H+ -> 4 CO2 + Coproporphyrinogen I | cytoplasm | 4.1.1.37 | PAM18_RS26335 | -